AGORA2 Escherichia coli O157 H7 str EC536: Inositol phosphate metabolism
Organism: Escherichia coli O157 H7 str EC536
3 reactions and 1 gene.

- H2O + 1D-myo-inositol 1-phosphate(2-) => myo-inositol + phosphate in the cytosol. Myo-Inositol 1-Phosphatase (EC 3.1.3.25), encoded by EC536_RS0125185.
- H2O + 1D-myo-inositol 3-phosphate(2-) => myo-inositol + phosphate in the cytosol. Myo-Inositol 3-Phosphatase (EC 3.1.3.25), encoded by EC536_RS0125185.
- H2O + 1D-myo-inositol 4-phosphate(2-) => myo-inositol + phosphate in the cytosol. Myo-Inositol 4-Phosphatase (EC 3.1.3.25), encoded by EC536_RS0125185.